# De Novo Triacylglycerol Biosynthesis TG(20:1(11Z)/18:1(9Z)/22:2(13Z,16Z)) (SMP0022732, PW023607)

Organism: Homo sapiens
Category: Metabolic

## Description
A triglyceride (TG, triacylglycerol, TAG, or triacylglyceride) is an ester derived from glycerol and three fatty acids. Triglycerides are the main constituents of body fat in humans and other animals, as well as vegetable fat. They are also present in the blood to enable the bidirectional transference of adipose fat and blood glucose from the liver, and are a major component of human skin oils. (Wikipedia) De novo biosynthesis of triglycerides is also known as the phosphatidic acid pathway, and it is mainly associated with the liver and adipose tissue. All membrane-localized enzymes are coloured dark green in the image. First, dihydroxyacetone phosphate (or glycerone phosphate) from glycolysis is used by the cytosolic enzyme glycerol-3-phosphate dehydrogenase [NAD(+)] to synthesize sn-glycerol 3-phosphate. Second, the mitochondrial outer membrane enzyme glycerol-3-phosphate acyltransferase esterifies an acyl-group to the sn-1 position of sn-glycerol 3-phosphate to form 1-acyl-sn-glycerol 3-phosphate (lysophosphatidic acid or LPA). The next three steps are localized to the endoplasmic reticulum membrane. The enzyme 1-acyl-sn-glycerol-3-phosphate acyltransferase converts LPA into phosphatidic acid (1,2-diacyl-sn-glycerol 3-phosphate) by esterifying an acyl-group to the sn-2 position of the glycerol backbone. Next, magnesium-dependent phosphatidate phosphatase catalyzes the conversion of phosphatidic acid into diacylglycerol. Last, the enzyme diacylglycerol O-acyltransferase synthesizes triacylglycerol from diacylglycerol and a fatty acyl-CoA.

## Steps
1. NADH + Dihydroxyacetone phosphate + Hydrogen Ion => NAD + Glycerol 3-phosphate; enzyme: Glycerol-3-phosphate dehydrogenase [NAD(+)], cytoplasmic (GPD1)
2. Gondoyl-CoA + Glycerol 3-phosphate => Coenzyme A + LPA(20:1(11Z)/0:0); enzyme: Glycerol-3-phosphate acyltransferase 1, mitochondrial (GPAM)
3. LPA(20:1(11Z)/0:0) + Oleoyl-CoA => Coenzyme A + PA(20:1(11Z)/18:1(9Z)); enzyme: 1-acyl-sn-glycerol-3-phosphate acyltransferase alpha (AGPAT1)
4. Water + PA(20:1(11Z)/18:1(9Z)) => DG(20:1(11Z)/18:1(9Z)/0:0) + Phosphate; enzyme: Phosphatidate phosphatase LPIN1 (LPIN1)
5. DG(20:1(11Z)/18:1(9Z)/0:0) + Docosadienoyl-CoA => Coenzyme A + TG(20:1(11Z)/18:1(9Z)/22:2(13Z,16Z)); enzyme: Diacylglycerol O-acyltransferase 1 (DGAT1)

## Linked pathways
Glycolysis via Dihydroxyacetone phosphate

## Proteins
Glycerol-3-phosphate acyltransferase 1, mitochondrial (GPAM, Q9HCL2); Glycerol-3-phosphate dehydrogenase [NAD(+)], cytoplasmic (GPD1, P21695); 1-acyl-sn-glycerol-3-phosphate acyltransferase alpha (AGPAT1, Q99943); Diacylglycerol O-acyltransferase 1 (DGAT1, O75907); Phosphatidate phosphatase LPIN1 (LPIN1, Q14693)

## Metabolites
Coenzyme A; DG(20:1(11Z)/18:1(9Z)/0:0); Dihydroxyacetone phosphate; Docosadienoyl-CoA; Glycerol 3-phosphate; Gondoyl-CoA; Hydrogen Ion; LPA(20:1(11Z)/0:0); NAD; NADH; Oleoyl-CoA; PA(20:1(11Z)/18:1(9Z)); Phosphate; TG(20:1(11Z)/18:1(9Z)/22:2(13Z,16Z)); Water

## References
PMID 18238778, PMID 21873652, PMID 16214399, PMID 8944226, PMID 24549054, PMID 7772607, PMID 14702039, PMID 17974005